N-Glycan biosynthesis in Methanococcus voltae (strain ATCC BAA-1334 / A3)
Subsystem of Path2Models BMID000000141173, a genome-scale metabolic model of Methanococcus voltae (strain ATCC BAA-1334 / A3). It holds 2 reactions and 2 genes.
The model assigns no subsystems; reactions are grouped by the KEGG pathway of their KEGG reaction, so a group may be only a fragment of its pathway. Arrows are two-way because the pipeline did not curate directions.

- Dolichyl diphosphate + MNXM9288 <-> Protein asparagine + MNXM9308 in the intracellular. R05976_c (EC 2.4.99.18), encoded by Mvol_1038.
- UDP-N-acetyl-alpha-D-glucosamine(2-) + Dolichyl phosphate <-> UMP(2-) + N-Acetyl-D-glucosaminyldiphosphodolichol in the intracellular. UDP-N-acetyl-D-glucosamine:dolichyl-phosphate N-acetyl-D-glucosamine phosphotransferase (EC 2.7.8.15), encoded by Mvol_1039.

Genes: Mvol_1038, Mvol_1039